One subsystem of AGORA2 Escherichia coli SWW33, a genome-scale metabolic model of Escherichia coli SWW33, version 2.01: 7 reactions and 10 genes.

- Acetyl-CoA + L-glutamate → N-acetyl-L-glutamate(2-) + CoA + H+ in the cytosol. N-acetylglutamate synthase (EC 2.3.1.1), encoded by 1235805.3.2852_1.peg.
- N(2)-acetyl-L-ornithine + H2O ⇌ Acetate + Ornithine in the cytosol. Acetylornithine deacetylase, reversible (EC 3.5.1.14, 3.5.1.16), encoded by 1235805.3.1401_10.peg or 1235805.3.3050_14.peg or 1235805.3.3547_8.peg.
- Carbamoyl phosphate + Ornithine ⇌ L-citrulline + H+ + phosphate in the cytosol. ornithine carbamoyltransferase (EC 2.1.3.3), encoded by 1235805.3.3673_21.peg or 1235805.3.3678_21.peg.
- H+ + Ornithine → CO2 + Putrescine in the cytosol. Ornithine Decarboxylase (EC 4.1.1.17), encoded by C827_RS20035 or C827_RS09245.
- S-Adenosylmethioninamine + Putrescine → 5-Methylthioadenosine + H+ + Spermidine in the cytosol. Spermidine Synthase (EC 2.5.1.16), encoded by C827_RS02745.
- 2-acetamido-5-oxopentanoate + NADP+ + phosphate ⇌ N-acetyl-L-gamma-glutamyl phosphate(3-) + H+ + NADPH in the cytosol. N-acetyl-g-glutamyl-phosphate reductase (EC 1.2.1.38), encoded by 1235805.3.4338.peg.
- L-Glutamate 5-semialdehyde → 1-Pyrroline-5-carboxylate + H2O + H+ in the cytosol. L-Glutamate 5-Semialdehyde Dehydratase (Spontaneous), no gene assigned.

Genes: 1235805.3.2852_1.peg, 1235805.3.1401_10.peg, 1235805.3.3050_14.peg, 1235805.3.3547_8.peg, 1235805.3.4338.peg, 1235805.3.3673_21.peg, 1235805.3.3678_21.peg, C827_RS20035, C827_RS09245, C827_RS02745

Subsystem: Urea cycle